A KEGG organism pathway
Organism: Nocardioides rotundus (Prokaryotes > Bacteria > Actinomycetota > Nocardioides)
Projected from a reference pathway through KEGG orthologs, so not all of it need apply to this organism.
Only part of this genome's gene assignments is listed here.

Reaction sequence 1 (genes listed for only part of it)
Step 1: Palmitoyl-CoA => trans-Hexadec-2-enoyl-CoA. Palmitoyl-CoA + FAD <=> trans-Hexadec-2-enoyl-CoA + FADH2 (R01279, EC 1.3.3.6, 1.3.8.7, 1.3.8.8). Catalysed by acyl-CoA oxidase: K8W59_16765; acyl-CoA dehydrogenase: K8W59_00780, K8W59_02785, K8W59_09105; long-chain-acyl-CoA dehydrogenase: K8W59_12795.
Step 2: trans-Hexadec-2-enoyl-CoA <=> (S)-3-Hydroxyhexadecanoyl-CoA. (S)-3-Hydroxyhexadecanoyl-CoA <=> trans-Hexadec-2-enoyl-CoA + H2O (R04738, EC 4.2.1.17). Catalysed by enoyl-CoA hydratase: K8W59_10905; 3-hydroxyacyl-CoA dehydrogenase / enoyl-CoA hydratase / 3-hydroxybutyryl-CoA epimerase: K8W59_00735.
Step 3: (S)-3-Hydroxyhexadecanoyl-CoA <=> 3-Oxopalmitoyl-CoA. (S)-3-Hydroxyhexadecanoyl-CoA + NAD+ <=> 3-Oxopalmitoyl-CoA + NADH + H+ (R04737, EC 1.1.1.35). Catalysed by 3-hydroxyacyl-CoA dehydrogenase / enoyl-CoA hydratase / 3-hydroxybutyryl-CoA epimerase: K8W59_00735.
Step 4: 3-Oxopalmitoyl-CoA <=> Tetradecanoyl-CoA + Acetyl-CoA. Reaction R03991.
Step 5: Tetradecanoyl-CoA => trans-Tetradec-2-enoyl-CoA. Tetradecanoyl-CoA + FAD <=> trans-Tetradec-2-enoyl-CoA + FADH2 (R03990, EC 1.3.3.6, 1.3.8.7, 1.3.8.8). Catalysed by acyl-CoA oxidase: K8W59_16765; acyl-CoA dehydrogenase: K8W59_00780, K8W59_02785, K8W59_09105; long-chain-acyl-CoA dehydrogenase: K8W59_12795.
Step 6: trans-Tetradec-2-enoyl-CoA <=> (S)-3-Hydroxytetradecanoyl-CoA. (S)-3-Hydroxytetradecanoyl-CoA <=> trans-Tetradec-2-enoyl-CoA + H2O (R04740, EC 4.2.1.17). Catalysed by enoyl-CoA hydratase: K8W59_10905; 3-hydroxyacyl-CoA dehydrogenase / enoyl-CoA hydratase / 3-hydroxybutyryl-CoA epimerase: K8W59_00735.
Step 7: (S)-3-Hydroxytetradecanoyl-CoA <=> 3-Oxotetradecanoyl-CoA. (S)-3-Hydroxytetradecanoyl-CoA + NAD+ <=> 3-Oxotetradecanoyl-CoA + NADH (R04739, EC 1.1.1.35). Catalysed by 3-hydroxyacyl-CoA dehydrogenase / enoyl-CoA hydratase / 3-hydroxybutyryl-CoA epimerase: K8W59_00735.
Step 8: 3-Oxotetradecanoyl-CoA <=> Lauroyl-CoA + Acetyl-CoA. Reaction R03858.
Step 9: Lauroyl-CoA => 2-trans-Dodecenoyl-CoA. Lauroyl-CoA + FAD <=> 2-trans-Dodecenoyl-CoA + FADH2 (R03857, EC 1.3.3.6, 1.3.8.7, 1.3.8.8). Catalysed by acyl-CoA oxidase: K8W59_16765; acyl-CoA dehydrogenase: K8W59_00780, K8W59_02785, K8W59_09105; long-chain-acyl-CoA dehydrogenase: K8W59_12795.
Step 10: 2-trans-Dodecenoyl-CoA <=> (S)-3-Hydroxydodecanoyl-CoA. (S)-3-Hydroxydodecanoyl-CoA <=> 2-trans-Dodecenoyl-CoA + H2O (R04170, EC 4.2.1.17). Catalysed by enoyl-CoA hydratase: K8W59_10905; 3-hydroxyacyl-CoA dehydrogenase / enoyl-CoA hydratase / 3-hydroxybutyryl-CoA epimerase: K8W59_00735.
Step 11: (S)-3-Hydroxydodecanoyl-CoA <=> 3-Oxododecanoyl-CoA. (S)-3-Hydroxydodecanoyl-CoA + NAD+ <=> 3-Oxododecanoyl-CoA + NADH + H+ (R04741, EC 1.1.1.35). Catalysed by 3-hydroxyacyl-CoA dehydrogenase / enoyl-CoA hydratase / 3-hydroxybutyryl-CoA epimerase: K8W59_00735.
Step 12: 3-Oxododecanoyl-CoA <=> Decanoyl-CoA + Acetyl-CoA. Reaction R04742.
Step 13: Decanoyl-CoA => trans-Dec-2-enoyl-CoA. Decanoyl-CoA + FAD <=> trans-Dec-2-enoyl-CoA + FADH2 (R04754, EC 1.3.3.6, 1.3.8.7, 1.3.8.8). Catalysed by acyl-CoA oxidase: K8W59_16765; acyl-CoA dehydrogenase: K8W59_00780, K8W59_02785, K8W59_09105; long-chain-acyl-CoA dehydrogenase: K8W59_12795.
Step 14: trans-Dec-2-enoyl-CoA <=> (S)-Hydroxydecanoyl-CoA. (S)-Hydroxydecanoyl-CoA <=> trans-Dec-2-enoyl-CoA + H2O (R04744, EC 4.2.1.17). Catalysed by enoyl-CoA hydratase: K8W59_10905; 3-hydroxyacyl-CoA dehydrogenase / enoyl-CoA hydratase / 3-hydroxybutyryl-CoA epimerase: K8W59_00735.
Step 15: (S)-Hydroxydecanoyl-CoA <=> 3-Oxodecanoyl-CoA. Reaction R04743.
Step 16: 3-Oxodecanoyl-CoA <=> Octanoyl-CoA + Acetyl-CoA. Reaction R03778.
Step 17: Octanoyl-CoA => trans-Oct-2-enoyl-CoA. Octanoyl-CoA + FAD <=> trans-Oct-2-enoyl-CoA + FADH2 (R03777, EC 1.3.3.6, 1.3.8.7, 1.3.8.8). Catalysed by acyl-CoA oxidase: K8W59_16765; acyl-CoA dehydrogenase: K8W59_00780, K8W59_02785, K8W59_09105; long-chain-acyl-CoA dehydrogenase: K8W59_12795.
Step 18: trans-Oct-2-enoyl-CoA <=> (S)-3-Hydroxyoctanoyl-CoA. (S)-3-Hydroxyoctanoyl-CoA <=> trans-Oct-2-enoyl-CoA + H2O (R04746, EC 4.2.1.17). Catalysed by enoyl-CoA hydratase: K8W59_10905; 3-hydroxyacyl-CoA dehydrogenase / enoyl-CoA hydratase / 3-hydroxybutyryl-CoA epimerase: K8W59_00735.
Step 19: (S)-3-Hydroxyoctanoyl-CoA <=> 3-Oxooctanoyl-CoA. (S)-3-Hydroxyoctanoyl-CoA + NAD+ <=> 3-Oxooctanoyl-CoA + NADH + H+ (R04745, EC 1.1.1.35). Catalysed by 3-hydroxyacyl-CoA dehydrogenase / enoyl-CoA hydratase / 3-hydroxybutyryl-CoA epimerase: K8W59_00735.
Step 20: 3-Oxooctanoyl-CoA <=> Hexanoyl-CoA + Acetyl-CoA. Reaction R04747.
Step 21: Hexanoyl-CoA => trans-Hex-2-enoyl-CoA. Hexanoyl-CoA + FAD <=> trans-Hex-2-enoyl-CoA + FADH2 (R04751, EC 1.3.3.6, 1.3.8.7, 1.3.8.8). Catalysed by acyl-CoA oxidase: K8W59_16765; acyl-CoA dehydrogenase: K8W59_00780, K8W59_02785, K8W59_09105; long-chain-acyl-CoA dehydrogenase: K8W59_12795.
Step 22: trans-Hex-2-enoyl-CoA <=> (S)-Hydroxyhexanoyl-CoA. (S)-Hydroxyhexanoyl-CoA <=> trans-Hex-2-enoyl-CoA + H2O (R04749, EC 4.2.1.17). Catalysed by enoyl-CoA hydratase: K8W59_10905; 3-hydroxyacyl-CoA dehydrogenase / enoyl-CoA hydratase / 3-hydroxybutyryl-CoA epimerase: K8W59_00735.
Step 23: (S)-Hydroxyhexanoyl-CoA <=> 3-Oxohexanoyl-CoA. (S)-Hydroxyhexanoyl-CoA + NAD+ <=> 3-Oxohexanoyl-CoA + NADH + H+ (R04748, EC 1.1.1.35). Catalysed by 3-hydroxyacyl-CoA dehydrogenase / enoyl-CoA hydratase / 3-hydroxybutyryl-CoA epimerase: K8W59_00735.
Step 24: 3-Oxohexanoyl-CoA <=> Butanoyl-CoA + Acetyl-CoA. Acetyl-CoA + Butanoyl-CoA <=> CoA + 3-Oxohexanoyl-CoA (R01177, EC 2.3.1.9). Catalysed by acetyl-CoA C-acetyltransferase: K8W59_00730, K8W59_09700, K8W59_10995, K8W59_14535, K8W59_19810.
Step 25: Butanoyl-CoA <=> Crotonoyl-CoA. Butanoyl-CoA + FAD <=> FADH2 + Crotonoyl-CoA (R01175, EC 1.3.3.6, 1.3.8.7). Catalysed by acyl-CoA oxidase: K8W59_16765; acyl-CoA dehydrogenase: K8W59_00780, K8W59_02785, K8W59_09105.
Step 26: Crotonoyl-CoA <=> (S)-3-Hydroxybutanoyl-CoA. (S)-3-Hydroxybutanoyl-CoA <=> Crotonoyl-CoA + H2O (R03026, EC 4.2.1.17). Catalysed by enoyl-CoA hydratase: K8W59_10905; 3-hydroxyacyl-CoA dehydrogenase / enoyl-CoA hydratase / 3-hydroxybutyryl-CoA epimerase: K8W59_00735.
Step 27: (S)-3-Hydroxybutanoyl-CoA <=> Acetoacetyl-CoA. (S)-3-Hydroxybutanoyl-CoA + NAD+ <=> Acetoacetyl-CoA + NADH + H+ (R01975, EC 1.1.1.35). Catalysed by 3-hydroxyacyl-CoA dehydrogenase / enoyl-CoA hydratase / 3-hydroxybutyryl-CoA epimerase: K8W59_00735.
Step 28: Acetoacetyl-CoA <=> Acetyl-CoA. 2 Acetyl-CoA <=> CoA + Acetoacetyl-CoA (R00238, EC 2.3.1.9). Catalysed by acetyl-CoA C-acetyltransferase: K8W59_00730, K8W59_09700, K8W59_10995, K8W59_14535, K8W59_19810.

Reaction sequence 2 (genes listed for only part of it)
Step 1: Acetyl-CoA => Malonyl-CoA. ATP + Acetyl-CoA + HCO3- <=> ADP + Orthophosphate + Malonyl-CoA (R00742, EC 6.4.1.2). Catalysed by acetyl-CoA carboxylase, biotin carboxylase subunit: K8W59_19860; acetyl-CoA/propionyl-CoA/long-chain acyl-CoA carboxylase, biotin carboxylase, biotin carboxyl carrier protein: K8W59_12420.
Step 2: Malonyl-CoA => Malonyl-[acyl-carrier protein]. Malonyl-CoA + Acyl-carrier protein <=> CoA + Malonyl-[acyl-carrier protein] (R01626, EC 2.3.1.39). Catalysed by [acyl-carrier-protein] S-malonyltransferase: K8W59_06280.
Step 3: From the substrate of step 1: Acetyl-CoA => Acetyl-[acyl-carrier protein]. Reaction R01624.
Step 4: Acetyl-[acyl-carrier protein] + Malonyl-[acyl-carrier protein] => Acetoacetyl-[acp]. Acetyl-[acyl-carrier protein] + Malonyl-[acyl-carrier protein] <=> Acetoacetyl-[acp] + CO2 + Acyl-carrier protein (R04355, EC 2.3.1.179). Catalysed by 3-oxoacyl-[acyl-carrier-protein] synthase II: fabF (K8W59_06265).
Alternative to steps 3-4: Acetyl-CoA + Malonyl-[acyl-carrier protein] => Acetoacetyl-[acp]. Acetyl-CoA + Malonyl-[acyl-carrier protein] <=> Acetoacetyl-[acp] + CoA + CO2 (R10707, EC 2.3.1.180). Catalysed by 3-oxoacyl-[acyl-carrier-protein] synthase III: K8W59_06275.

Further reactions
Acetoacetyl-[acp] => (3R)-3-Hydroxybutanoyl-[acyl-carrier protein]. (3R)-3-Hydroxybutanoyl-[acyl-carrier protein] + NADP+ <=> Acetoacetyl-[acp] + NADPH + H+ (R04533, EC 1.1.1.100). Catalysed by 3-oxoacyl-[acyl-carrier protein] reductase: K8W59_02740, K8W59_08280, K8W59_09215, K8W59_09245, K8W59_09705, K8W59_14910.
Butyryl-[acp] + Malonyl-[acyl-carrier protein] => 3-Oxohexanoyl-[acp]. Butyryl-[acp] + Malonyl-[acyl-carrier protein] <=> 3-Oxohexanoyl-[acp] + CO2 + Acyl-carrier protein (R04952, EC 2.3.1.179). Catalysed by 3-oxoacyl-[acyl-carrier-protein] synthase II: fabF.
3-Oxohexanoyl-[acp] => (3R)-3-Hydroxyhexanoyl-[acyl-carrier protein]. (3R)-3-Hydroxyhexanoyl-[acyl-carrier protein] + NADP+ <=> 3-Oxohexanoyl-[acp] + NADPH + H+ (R04953, EC 1.1.1.100). Catalysed by 3-oxoacyl-[acyl-carrier protein] reductase: K8W59_02740, K8W59_08280, K8W59_09215, K8W59_09245, K8W59_09705, K8W59_14910.
Hexanoyl-[acp] + Malonyl-[acyl-carrier protein] => 3-Oxooctanoyl-[acp]. Hexanoyl-[acp] + Malonyl-[acyl-carrier protein] <=> 3-Oxooctanoyl-[acp] + CO2 + Acyl-carrier protein (R04957, EC 2.3.1.179). Catalysed by 3-oxoacyl-[acyl-carrier-protein] synthase II: fabF.
3-Oxooctanoyl-[acp] => (3R)-3-Hydroxyoctanoyl-[acyl-carrier protein]. (3R)-3-Hydroxyoctanoyl-[acyl-carrier protein] + NADP+ <=> 3-Oxooctanoyl-[acp] + NADPH + H+ (R04536, EC 1.1.1.100). Catalysed by 3-oxoacyl-[acyl-carrier protein] reductase: K8W59_02740, K8W59_08280, K8W59_09215, K8W59_09245, K8W59_09705, K8W59_14910.
Octanoyl-[acp] + Malonyl-[acyl-carrier protein] => 3-Oxodecanoyl-[acp]. Octanoyl-[acp] + Malonyl-[acyl-carrier protein] <=> 3-Oxodecanoyl-[acp] + CO2 + Acyl-carrier protein (R04960, EC 2.3.1.179). Catalysed by 3-oxoacyl-[acyl-carrier-protein] synthase II: fabF.
3-Oxodecanoyl-[acp] => (3R)-3-Hydroxydecanoyl-[acyl-carrier protein]. (3R)-3-Hydroxydecanoyl-[acyl-carrier protein] + NADP+ <=> 3-Oxodecanoyl-[acp] + NADPH (R04534, EC 1.1.1.100). Catalysed by 3-oxoacyl-[acyl-carrier protein] reductase: K8W59_02740, K8W59_08280, K8W59_09215, K8W59_09245, K8W59_09705, K8W59_14910.
Decanoyl-[acp] + Malonyl-[acyl-carrier protein] => 3-Oxododecanoyl-[acp]. Decanoyl-[acp] + Malonyl-[acyl-carrier protein] <=> 3-Oxododecanoyl-[acp] + CO2 + Acyl-carrier protein (R04963, EC 2.3.1.179). Catalysed by 3-oxoacyl-[acyl-carrier-protein] synthase II: fabF.
3-Oxododecanoyl-[acp] => (3R)-3-Hydroxydodecanoyl-[acyl-carrier protein]. (3R)-3-Hydroxydodecanoyl-[acyl-carrier protein] + NADP+ <=> 3-Oxododecanoyl-[acp] + NADPH + H+ (R04964, EC 1.1.1.100). Catalysed by 3-oxoacyl-[acyl-carrier protein] reductase: K8W59_02740, K8W59_08280, K8W59_09215, K8W59_09245, K8W59_09705, K8W59_14910.
Dodecanoyl-[acyl-carrier protein] + Malonyl-[acyl-carrier protein] => 3-Oxotetradecanoyl-[acp]. Dodecanoyl-[acyl-carrier protein] + Malonyl-[acyl-carrier protein] <=> 3-Oxotetradecanoyl-[acp] + CO2 + Acyl-carrier protein (R04726, EC 2.3.1.179). Catalysed by 3-oxoacyl-[acyl-carrier-protein] synthase II: fabF.
3-Oxotetradecanoyl-[acp] => (3R)-3-Hydroxytetradecanoyl-[acyl-carrier protein]. (3R)-3-Hydroxytetradecanoyl-[acyl-carrier protein] + NADP+ <=> 3-Oxotetradecanoyl-[acp] + NADPH + H+ (R04566, EC 1.1.1.100). Catalysed by 3-oxoacyl-[acyl-carrier protein] reductase: K8W59_02740, K8W59_08280, K8W59_09215, K8W59_09245, K8W59_09705, K8W59_14910.
Tetradecanoyl-[acp] + Malonyl-[acyl-carrier protein] => 3-Oxohexadecanoyl-[acp]. Tetradecanoyl-[acp] + Malonyl-[acyl-carrier protein] <=> 3-Oxohexadecanoyl-[acp] + CO2 + Acyl-carrier protein (R04968, EC 2.3.1.179). Catalysed by 3-oxoacyl-[acyl-carrier-protein] synthase II: fabF.
3-Oxohexadecanoyl-[acp] => (3R)-3-Hydroxypalmitoyl-[acyl-carrier protein]. (3R)-3-Hydroxypalmitoyl-[acyl-carrier protein] + NADP+ <=> 3-Oxohexadecanoyl-[acp] + NADPH + H+ (R04543, EC 1.1.1.100). Catalysed by 3-oxoacyl-[acyl-carrier protein] reductase: K8W59_02740, K8W59_08280, K8W59_09215, K8W59_09245, K8W59_09705, K8W59_14910.
(6Z,9Z,12Z,15Z,18Z,21Z)-Tetracosahexaenoyl-CoA => (2E,6Z,9Z,12Z,15Z,18Z,21Z)-Tetracosaheptaenoyl-CoA. (6Z,9Z,12Z,15Z,18Z,21Z)-Tetracosahexaenoyl-CoA + Oxygen <=> (2E,6Z,9Z,12Z,15Z,18Z,21Z)-Tetracosaheptaenoyl-CoA + Hydrogen peroxide (R07934, EC 1.3.3.6). Catalysed by acyl-CoA oxidase: K8W59_16765.
(6Z,9Z,12Z,15Z,18Z)-Tetracosapentaenoyl-CoA => (2E,6Z,9Z,12Z,15Z,18Z)-Tetracosahexaenoyl-CoA. (6Z,9Z,12Z,15Z,18Z)-Tetracosapentaenoyl-CoA + Oxygen <=> (2E,6Z,9Z,12Z,15Z,18Z)-Tetracosahexaenoyl-CoA + Hydrogen peroxide (R07950, EC 1.3.3.6). Catalysed by acyl-CoA oxidase: K8W59_16765.
Hexadecanoic acid => Palmitoyl-CoA. ATP + Hexadecanoic acid + CoA <=> AMP + Palmitoyl-CoA + Diphosphate (R01280, EC 6.2.1.3). Catalysed by long-chain-fatty-acid---CoA ligase: K8W59_05550, K8W59_10660, K8W59_15805, K8W59_18490.
Hexadecanoyl-[acp] => 3-Oxostearoyl-[acp]. Hexadecanoyl-[acp] + Malonyl-[acyl-carrier protein] <=> 3-Oxostearoyl-[acp] + Acyl-carrier protein + CO2 (R07762, EC 2.3.1.179). Catalysed by 3-oxoacyl-[acyl-carrier-protein] synthase II: fabF.
3-Oxostearoyl-[acp] => (3R)-3-Hydroxyoctadecanoyl-[acyl-carrier protein]. 3-Oxostearoyl-[acp] + NADPH + H+ <=> (3R)-3-Hydroxyoctadecanoyl-[acyl-carrier protein] + NADP+ (R07763, EC 1.1.1.100). Catalysed by 3-oxoacyl-[acyl-carrier protein] reductase: K8W59_02740, K8W59_08280, K8W59_09215, K8W59_09245, K8W59_09705, K8W59_14910.

Name of this pathway: Fatty acid metabolism - Nocardioides rotundus
KEGG pathway nro01212
Class: Pathway map

Modules complete in this genome
beta-Oxidation, acyl-CoA synthesis (M00086)
